Benzoxazinoid biosynthesis in Staphylococcus epidermidis (strain ATCC 35984 / RP62A)
Subsystem of Path2Models BMID000000141204, a genome-scale metabolic model of Staphylococcus epidermidis (strain ATCC 35984 / RP62A). It holds 1 reaction and 3 genes.
The model assigns no subsystems; reactions are grouped by the KEGG pathway of their KEGG reaction, so a group may be only a fragment of its pathway. Arrows are two-way because the pipeline did not curate directions.

reaction | equation | compartment | EC | gene rule | PMID
MNXR5141_i: (1S,2R)-1-C-(indol-3-yl)glycerol 3-phosphate D-glyceraldehyde-3-phosphate-lyase | indole + D-glyceraldehyde 3-phosphate <-> (1S,2R)-1-C-(indol-3-yl)glycerol 3-phosphate(2-) | intracellular | 4.1.2.8, 4.2.1.20 | SERP0943 or MetaCyc_GJJB_968_MONOMER or MetaCyc_GJJB_969_MONOMER | -

Genes: SERP0943, MetaCyc_GJJB_968_MONOMER, MetaCyc_GJJB_969_MONOMER